Phenylalanine metabolism - Escherichia coli LY180
KEGG pathway ecol00360
Organism: Escherichia coli LY180 (Prokaryotes > Bacteria > Enterobacteria > Escherichia)
The steps and any description are KEGG's general ones. This genome's genes are matched to them by orthology.
Class: Metabolism > Amino acid metabolism

Phenylacetate degradation, phenylaxetate => acetyl-CoA/succinyl-CoA (module M00878, complete in this genome)
1. Phenylacetic acid => Phenylacetyl-CoA. ATP + Phenylacetic acid + CoA <=> AMP + Diphosphate + Phenylacetyl-CoA (R02539, EC 6.2.1.30). Catalysed by phenylacetate-CoA ligase: LY180_07310.
2. Phenylacetyl-CoA => 2-(1,2-Epoxy-1,2-dihydrophenyl)acetyl-CoA. Phenylacetyl-CoA + Oxygen + NADPH + H+ <=> 2-(1,2-Epoxy-1,2-dihydrophenyl)acetyl-CoA + H2O + NADP+ (R09838, EC 1.14.13.149). Catalysed by ring-1,2-phenylacetyl-CoA epoxidase subunit PaaA: paaA (LY180_07260); ring-1,2-phenylacetyl-CoA epoxidase subunit PaaB: paaB (LY180_07265); ring-1,2-phenylacetyl-CoA epoxidase subunit PaaC: LY180_07270; ring-1,2-phenylacetyl-CoA epoxidase subunit PaaD: LY180_07275; ring-1,2-phenylacetyl-CoA epoxidase subunit PaaE: LY180_07280.
3. 2-(1,2-Epoxy-1,2-dihydrophenyl)acetyl-CoA <=> 2-Oxepin-2(3H)-ylideneacetyl-CoA (R09837, EC 5.3.3.18). Catalysed by 2-(1,2-epoxy-1,2-dihydrophenyl)acetyl-CoA isomerase: LY180_07290.
4. 2-Oxepin-2(3H)-ylideneacetyl-CoA => 3-Oxo-5,6-dehydrosuberyl-CoA semialdehyde. 2-Oxepin-2(3H)-ylideneacetyl-CoA + H2O <=> 3-Oxo-5,6-dehydrosuberyl-CoA semialdehyde (R09836, EC 3.3.2.12). Catalysed by oxepin-CoA hydrolase / 3-oxo-5,6-dehydrosuberyl-CoA semialdehyde dehydrogenase: LY180_07255.
5. 3-Oxo-5,6-dehydrosuberyl-CoA semialdehyde => 3-Oxo-5,6-dehydrosuberyl-CoA. 3-Oxo-5,6-dehydrosuberyl-CoA semialdehyde + NADP+ + H2O <=> 3-Oxo-5,6-dehydrosuberyl-CoA + NADPH + H+ (R09820, EC 1.2.1.91). Catalysed by oxepin-CoA hydrolase / 3-oxo-5,6-dehydrosuberyl-CoA semialdehyde dehydrogenase: LY180_07255.
6. 3-Oxo-5,6-dehydrosuberyl-CoA => 5-Carboxy-2-pentenoyl-CoA. 3-Oxo-5,6-dehydrosuberyl-CoA + CoA <=> 5-Carboxy-2-pentenoyl-CoA + Acetyl-CoA (R09839, EC 2.3.1.223). Catalysed by 3-oxo-5,6-didehydrosuberyl-CoA/3-oxoadipyl-CoA thiolase: fadA (LY180_07305); 2-(1,2-epoxy-1,2-dihydrophenyl)acetyl-CoA isomerase: LY180_07290.
7. 5-Carboxy-2-pentenoyl-CoA => (3S)-3-Hydroxyadipyl-CoA. 5-Carboxy-2-pentenoyl-CoA + H2O <=> (3S)-3-Hydroxyadipyl-CoA (R06942, EC 4.2.1.17). Catalysed by enoyl-CoA hydratase: LY180_07285.
8. (3S)-3-Hydroxyadipyl-CoA => 3-Oxoadipyl-CoA. (3S)-3-Hydroxyadipyl-CoA + NAD+ <=> 3-Oxoadipyl-CoA + NADH + H+ (R06941, EC 1.1.1.157). Catalysed by 3-hydroxybutyryl-CoA dehydrogenase: LY180_07295.
9. 3-Oxoadipyl-CoA => Succinyl-CoA. Succinyl-CoA + Acetyl-CoA <=> CoA + 3-Oxoadipyl-CoA (R00829, EC 2.3.1.174). Catalysed by 3-oxo-5,6-didehydrosuberyl-CoA/3-oxoadipyl-CoA thiolase: fadA.

Trans-cinnamate degradation, trans-cinnamate => acetyl-CoA (module M00545, complete in this genome)
1. trans-Cinnamate => cis-3-(3-Carboxyethenyl)-3,5-cyclohexadiene-1,2-diol. trans-Cinnamate + Oxygen + NADH + H+ <=> cis-3-(3-Carboxyethenyl)-3,5-cyclohexadiene-1,2-diol + NAD+ (R06783, EC 1.14.12.19). Catalysed by 3-phenylpropionate/trans-cinnamate dioxygenase ferredoxin reductase component: LY180_13040; 3-phenylpropionate/trans-cinnamate dioxygenase subunit alpha: LY180_13020; 3-phenylpropionate/trans-cinnamate dioxygenase subunit beta: LY180_13025; 3-phenylpropionate/trans-cinnamate dioxygenase ferredoxin component: LY180_13030.
2. cis-3-(3-Carboxyethenyl)-3,5-cyclohexadiene-1,2-diol => trans-2,3-Dihydroxycinnamate. cis-3-(3-Carboxyethenyl)-3,5-cyclohexadiene-1,2-diol + NAD+ <=> trans-2,3-Dihydroxycinnamate + NADH + H+ (R06785, EC 1.3.1.87). Catalysed by 2,3-dihydroxy-2,3-dihydrophenylpropionate dehydrogenase: LY180_13035.
3. From the substrate of step 1: trans-Cinnamate => trans-3-Hydroxycinnamate. Reaction R06781. No gene is listed for this step.
4. trans-3-Hydroxycinnamate => trans-2,3-Dihydroxycinnamate. trans-3-Hydroxycinnamate + Oxygen + NADH + H+ <=> trans-2,3-Dihydroxycinnamate + H2O + NAD+ (R06787, EC 1.14.13.127). Catalysed by 3-(3-hydroxy-phenyl)propionate hydroxylase: mhpA (LY180_02125).
5. trans-2,3-Dihydroxycinnamate => 2-Hydroxy-6-ketononatrienedioate. trans-2,3-Dihydroxycinnamate + Oxygen <=> 2-Hydroxy-6-ketononatrienedioate (R06788, EC 1.13.11.16). Catalysed by 2,3-dihydroxyphenylpropionate 1,2-dioxygenase: mhpB (LY180_02130).
6. 2-Hydroxy-6-ketononatrienedioate => 2-Hydroxy-2,4-pentadienoate. 2-Hydroxy-6-ketononatrienedioate + H2O <=> 2-Hydroxy-2,4-pentadienoate + Fumarate (R06789, EC 3.7.1.14). Catalysed by 2-hydroxy-6-oxonona-2,4-dienedioate hydrolase: LY180_02135.
7. 2-Hydroxy-2,4-pentadienoate => 4-Hydroxy-2-oxopentanoate. 2-Hydroxy-2,4-pentadienoate + H2O <=> 4-Hydroxy-2-oxopentanoate (R02601, EC 4.2.1.80). Catalysed by 2-keto-4-pentenoate hydratase: LY180_02140.
8. 4-Hydroxy-2-oxopentanoate => Acetaldehyde. Acetaldehyde + Pyruvate <=> 4-Hydroxy-2-oxopentanoate (R00750, EC 4.1.3.39). Catalysed by 4-hydroxy 2-oxovalerate aldolase: LY180_02150.
9. Acetaldehyde <=> Acetyl-CoA. Acetaldehyde + CoA + NAD+ <=> Acetyl-CoA + NADH + H+ (R00228, EC 1.2.1.10). Catalysed by acetaldehyde dehydrogenase: LY180_02145.

Further reactions
- 3-(2,3-Dihydroxyphenyl)propanoate => 2-Hydroxy-6-oxonona-2,4-diene-1,9-dioate. 3-(2,3-Dihydroxyphenyl)propanoate + Oxygen <=> 2-Hydroxy-6-oxonona-2,4-diene-1,9-dioate (R04376, EC 1.13.11.16). Catalysed by 2,3-dihydroxyphenylpropionate 1,2-dioxygenase: mhpB.
- 2-Hydroxy-6-oxonona-2,4-diene-1,9-dioate => Succinate + 2-Hydroxy-2,4-pentadienoate. 2-Hydroxy-2,4-pentadienoate + Succinate <=> 2-Hydroxy-6-oxonona-2,4-diene-1,9-dioate + H2O (R02603, EC 3.7.1.14). Catalysed by 2-hydroxy-6-oxonona-2,4-dienedioate hydrolase: LY180_02135.
- 3-(3-Hydroxyphenyl)propanoic acid => 3-(2,3-Dihydroxyphenyl)propanoate. 3-(3-Hydroxyphenyl)propanoic acid + Oxygen + NADH + H+ <=> 3-(2,3-Dihydroxyphenyl)propanoate + H2O + NAD+ (R06786, EC 1.14.13.127). Catalysed by 3-(3-hydroxy-phenyl)propionate hydroxylase: mhpA.
- Phenylpropanoate => cis-3-(Carboxy-ethyl)-3,5-cyclo-hexadiene-1,2-diol. Phenylpropanoate + Oxygen + NADH + H+ <=> cis-3-(Carboxy-ethyl)-3,5-cyclo-hexadiene-1,2-diol + NAD+ (R06782, EC 1.14.12.19). Catalysed by 3-phenylpropionate/trans-cinnamate dioxygenase ferredoxin reductase component: LY180_13040; 3-phenylpropionate/trans-cinnamate dioxygenase subunit alpha: LY180_13020; 3-phenylpropionate/trans-cinnamate dioxygenase subunit beta: LY180_13025; 3-phenylpropionate/trans-cinnamate dioxygenase ferredoxin component: LY180_13030.
- cis-3-(Carboxy-ethyl)-3,5-cyclo-hexadiene-1,2-diol => 3-(2,3-Dihydroxyphenyl)propanoate. cis-3-(Carboxy-ethyl)-3,5-cyclo-hexadiene-1,2-diol + NAD+ <=> 3-(2,3-Dihydroxyphenyl)propanoate + NADH + H+ (R06784, EC 1.3.1.87). Catalysed by 2,3-dihydroxy-2,3-dihydrophenylpropionate dehydrogenase: LY180_13035.
- Phenylacetyl-CoA => Phenylacetic acid. Phenylacetyl-CoA + H2O <=> Phenylacetic acid + CoA (R09840, EC 3.1.2.-). Catalysed by acyl-CoA thioesterase: LY180_07300.
- Phenyllactate <=> Phenylpyruvate. Phenyllactate + NAD+ <=> Phenylpyruvate + NADH + H+ (R01370, EC 1.1.1.237). Catalysed by hydroxycarboxylate dehydrogenase B: LY180_04220.
- Phenylpyruvate <=> L-Phenylalanine. L-Phenylalanine + 2-Oxoglutarate <=> Phenylpyruvate + L-Glutamate (R00694, EC 2.6.1.1, 2.6.1.57, 2.6.1.9). Catalysed by aspartate aminotransferase: LY180_04875; histidinol-phosphate aminotransferase: LY180_10400; aromatic-amino-acid transaminase: LY180_21295.
- D-Phenylalanine => Phenylpyruvate. D-Phenylalanine + H2O + Quinone <=> Phenylpyruvate + Ammonia + Hydroquinone (R01374, EC 1.4.5.1). Catalysed by D-amino-acid dehydrogenase: LY180_06040.
- Phenylacetaldehyde <=> Phenylacetic acid. Phenylacetaldehyde + NAD+ + H2O <=> Phenylacetic acid + NADH + H+ (R02536, EC 1.2.1.39). Catalysed by phenylacetaldehyde dehydrogenase: LY180_07245.
- L-Phenylalanine => N-Acetyl-L-phenylalanine. Acetyl-CoA + L-Phenylalanine <=> CoA + N-Acetyl-L-phenylalanine (R00693, EC 2.3.1.53). Catalysed by L-phenylalanine/L-methionine N-acetyltransferase: LY180_17655.
- L-Phenylalanine => 2-Phenylacetamide. L-Phenylalanine + Oxygen <=> 2-Phenylacetamide + CO2 (R00698, EC 1.11.1.21). Catalysed by catalase-peroxidase: LY180_20690.
- Phenethylamine <=> Phenylacetaldehyde. Phenethylamine + Oxygen + H2O <=> Phenylacetaldehyde + Ammonia + Hydrogen peroxide (R02613, EC 1.4.3.21). Catalysed by primary-amine oxidase: tynA (LY180_07250).
- Phenyllactate <=> Phenylpyruvate. Phenyllactate + NADP+ <=> Phenylpyruvate + NADPH + H+ (R01371, EC 1.1.1.237). Catalysed by hydroxycarboxylate dehydrogenase B: LY180_04220.

Compounds on the reference map, across all species
Pyruvate; Acetyl-CoA; Succinate; L-Phenylalanine; L-Tyrosine; Acetaldehyde; Succinyl-CoA; Fumarate; Phenylpyruvate; trans-Cinnamate; Benzoyl-CoA; Phenylacetyl-CoA; 2-Hydroxy-2,4-pentadienoate; Phenylacetaldehyde; 4-Hydroxyphenylacetate; 3-(2-Hydroxyphenyl)propanoate; trans-2-Hydroxycinnamate; alpha-Oxo-benzeneacetic acid; 3-Oxoadipyl-CoA; D-Phenylalanine; 2-Phenylacetamide; 2-Hydroxy-3-phenylpropenoate; N-Acetyl-L-phenylalanine; 4-Hydroxy-2-oxopentanoate; 3-(2,3-Dihydroxyphenyl)propanoate; Phenylacetylglutamine; 2-Hydroxy-6-oxonona-2,4-diene-1,9-dioate; Phenethylamine; 3-Hydroxyphenylacetate; Phenylacetylglycine; Phenyllactate; Phenylpropanoate; 2-Hydroxyphenylacetate; Phenylethyl alcohol; 2,6-Dihydroxyphenylacetate; Phenylacetic acid; 3-(3-Hydroxyphenyl)propanoic acid; cis-3-(Carboxy-ethyl)-3,5-cyclo-hexadiene-1,2-diol; trans-3-Hydroxycinnamate; cis-3-(3-Carboxyethenyl)-3,5-cyclohexadiene-1,2-diol; trans-2,3-Dihydroxycinnamate; 2-Hydroxy-6-ketononatrienedioate; 5-Carboxy-2-pentenoyl-CoA; (3S)-3-Hydroxyadipyl-CoA; Phenylglyoxylyl-CoA; 3-Oxo-5,6-dehydrosuberyl-CoA; 3-Oxo-5,6-dehydrosuberyl-CoA semialdehyde; 2-Oxepin-2(3H)-ylideneacetyl-CoA; 2-(1,2-Epoxy-1,2-dihydrophenyl)acetyl-CoA

Modules complete in this genome
- Trans-cinnamate degradation, trans-cinnamate => acetyl-CoA (M00545)
- Phenylacetate degradation, phenylaxetate => acetyl-CoA/succinyl-CoA (M00878)

Related pathways
- Glycolysis / Gluconeogenesis; Citrate cycle (TCA cycle); Tyrosine metabolism; Benzoate degradation; Phenylalanine, tyrosine and tryptophan biosynthesis
